Glutamate metabolism in an organism or community that the file does not name
Subsystem of M. barkeri iAF692 (zakandrewking/Theseus), a genome-scale metabolic model of an organism or community that the file does not name. It holds 11 reactions and 15 genes.

1. arginine decarboxylase, EC 4.1.1.19
   L-Arginine + H+ -> Agmatine + CO2  (cytosol)
   Genes: (Mbar_A2039) or (Mbar_A2492)

2. carbamoyl-phosphate synthase (glutamine-hydrolysing), EC 6.3.5.5
   2 ATP + L-Glutamine + H2O + Bicarbonate -> 2 ADP + Carbamoyl phosphate + L-Glutamate + 2 H+ + Phosphate  (cytosol)
   Genes: (Mbar_A2374) and (Mbar_A2375)

3. Glutamate Decarboxylase, EC 4.1.1.15
   L-Glutamate + H+ -> 4-Aminobutanoate + CO2  (cytosol)
   Genes: (Mbar_A0977 or Mbar_A2744) or (Mbar_A2492) or (Mbar_A2039)

4. _4-aminobutyrate transaminase, EC 2.6.1.19
   4-Aminobutanoate + 2-Oxoglutarate -> L-Glutamate + Succinic semialdehyde  (cytosol)
   Genes: Mbar_A2386

5. glutamate dehydrogenase (NAD), EC 1.4.1.2
   L-Glutamate + H2O + NAD+ -> 2-Oxoglutarate + H+ + NADH + Ammonium  (cytosol)
   Genes: Mbar_A2938
   Evidence: PMID 1679322, 6122678

6. glutamate dehydrogenase (NADP), EC 1.4.1.4
   2-Oxoglutarate + H+ + NADPH + Ammonium -> L-Glutamate + H2O + NADP+  (cytosol)
   Genes: Mbar_A2938
   Evidence: PMID 1679322, 6122678

7. succinate-semialdehyde dehydrogenase (NAD), EC 1.2.1.24
   H2O + NAD+ + Succinic semialdehyde -> 2 H+ + NADH + Succinate  (cytosol)
   Genes: Mbar_A2542 or Mbar_A0503 or Mbar_A1620

8. succinate-semialdehyde dehydrogenase (NADP), EC 1.2.1.16
   H2O + NADP+ + Succinic semialdehyde -> 2 H+ + NADPH + Succinate  (cytosol)
   Genes: Mbar_A2542 or Mbar_A0503 or Mbar_A1620

9. glutamine-fructose-6-phosphate transaminase, EC 2.6.1.16
   D-Fructose 6-phosphate + L-Glutamine -> D-Glucosamine 6-phosphate + L-Glutamate  (cytosol)
   Genes: Mbar_A2022

10. glutamine phosphoribosyldiphosphate amidotransferase, EC 2.4.2.14
   L-Glutamine + H2O + 5-Phospho-alpha-D-ribose 1-diphosphate -> L-Glutamate + Diphosphate + 5-Phospho-beta-D-ribosylamine  (cytosol)
   Genes: Mbar_A3498

11. glutathione oxidoreductase, EC 1.8.1.7
   Oxidized glutathione + H+ + NADPH <-> 2 Reduced glutathione + NADP+  (cytosol)
   Genes: Mbar_A0570 or Mbar_A3561

Genes: Mbar_A2386, Mbar_A2039, Mbar_A2492, Mbar_A2374, Mbar_A2375, Mbar_A2022, Mbar_A0977, Mbar_A2744, Mbar_A2938, Mbar_A3498, Mbar_A0570, Mbar_A3561, Mbar_A2542, Mbar_A0503, Mbar_A1620